filtered-Reactions.tbl (DriesClose/Validation-PaRMMoSaHN): glucose and glucose-1-phosphate degradation
Organism: an organism or community that the file does not name
8 reactions and 3 genes.

- ATP + D-Glucose -> H+ + ADP + D-glucose-6-phosphate in the cytosol. ATP:D-glucose 6-phosphotransferase (EC 2.7.1.1, 2.7.1.2), encoded by EGBHEG_06615. KEGG R00299; MetaNetX MNXR100612.
- Glucose-1-phosphate <-> D-glucose-6-phosphate in the cytosol. alpha-D-Glucose 1-phosphate 1,6-phosphomutase (EC 5.4.2.2, 2.7.5.1), encoded by EGBHEG_23970. KEGG R08639; MetaNetX MNXR102548.
- Ribose 1-phosphate <-> ribose-5-phosphate in the cytosol. D-Ribose 1,5-phosphomutase (EC 5.4.2.7, 2.7.5.6), encoded by EGBHEG_16090 or EGBHEG_23970. MetaNetX MNXR106810.
- beta-D-Glucose + ATP -> H+ + ADP + beta-D-Glucose 6-phosphate in the cytosol. ATP:beta-D-glucose 6-phosphotransferase (EC 2.7.1.1, 2.7.1.2), encoded by EGBHEG_06615. KEGG R01600; MetaNetX MNXR107081.
- Glucose-1-phosphate <-> beta-D-Glucose 6-phosphate in the cytosol. alpha-D-glucose 1,6-phosphomutase (EC 5.4.2.2, 2.7.5.1), encoded by EGBHEG_23970.
- alpha-D-Hexose 1-phosphate <-> alpha-D-Hexose 6-phosphate in the cytosol. alpha-D-Hexose 1-phosphate 1,6-phosphomutase (EC 5.4.2.2, 2.7.5.1), encoded by EGBHEG_23970. KEGG R03319; MetaNetX MNXR108091.
- Ribose 1-phosphate <-> alpha-D-Ribose 5-phosphate in the cytosol. D-Ribose 1,5-phosphomutase (EC 5.4.2.7, 2.7.5.6), encoded by EGBHEG_16090 or EGBHEG_23970.
- ATP + ALPHA-D-GLUCOSE -> H+ + ADP + 6-O-phosphonato-alpha-D-glucopyranose in the cytosol. ATP:alpha-D-glucose 6-phosphotransferase (EC 2.7.1.1, 2.7.1.2), encoded by EGBHEG_06615.